One subsystem of S22_minglc_871_04-11-2021 (andreas-wagner-uzh/community-assembly-2022), a genome-scale metabolic model of an organism or community that the file does not name: 4 reactions.
The model file names no subsystems; reactions are grouped by the subsystem or pathway that their identifiers have in BiGG, VMH, KEGG or MetaCyc, so a group may be only a fragment of its pathway.

1. D-Sorbitol:(acceptor) 1-oxidoreductase
   L-Sorbose + fadh2 -> FAD + sbt-D  (cytosol)

2. 3.1.3.46-RXN
   H2O + D-Fructose 2,6-bisphosphate -> Phosphate + 6-O-phosphonato-beta-D-fructofuranose  (cytosol)

3. rxn01762
   rmn <-> L-Rhamnofuranose  (cytosol)

4. D-Fructose-2,6-bisphosphate 6-phosphohydrolase
   H2O + D-Fructose 2,6-bisphosphate -> Phosphate + beta-D-Fructose 2-phosphate  (cytosol)

Subsystem: Fructose and mannose metabolism